Cardiolipin Biosynthesis CL(i-12:0/i-19:0/i-16:0/a-25:0) (SMP0053509, PW054417)

Organism: Homo sapiens
Category: Disease

Description
Cardiolipin (CL) is an important component of the inner mitochondrial membrane where it constitutes about 20% of the total lipid composition. It is essential for the optimal function of numerous enzymes that are involved in mitochondrial energy metabolism. (Wikipedia) Cardiolipin biosynthesis occurs mainly in the mitochondria, but there also exists an alternative synthesis route for CDP-diacylglycerol that takes place in the endoplasmic reticulum. This second route may supplement this pathway. All membrane-localized enzymes are coloured dark green in the image. First, dihydroxyacetone phosphate (or glycerone phosphate) from glycolysis is used by the cytosolic enzyme glycerol-3-phosphate dehydrogenase [NAD(+)] to synthesize sn-glycerol 3-phosphate. Second, the mitochondrial outer membrane enzyme glycerol-3-phosphate acyltransferase esterifies an acyl-group to the sn-1 position of sn-glycerol 3-phosphate to form 1-acyl-sn-glycerol 3-phosphate (lysophosphatidic acid or LPA). Third, the enzyme 1-acyl-sn-glycerol-3-phosphate acyltransferase converts LPA into phosphatidic acid (PA or 1,2-diacyl-sn-glycerol 3-phosphate) by esterifying an acyl-group to the sn-2 position of the glycerol backbone. PA is then transferred to the inner mitochondrial membrane to continue cardiolipin synthesis. Fourth, magnesium-dependent phosphatidate cytidylyltransferase catalyzes the conversion of PA into CDP-diacylglycerol. Fifth, CDP-diacylglycerol--glycerol-3-phosphate 3-phosphatidyltransferase synthesizes phosphatidylglycerophosphate (PGP). Sixth, phosphatidylglycerophosphatase and protein-tyrosine phosphatase dephosphorylates PGP to form phosphatidylglycerol (PG). Last, cardiolipin synthase catalyzes the synthesis of cardiolipin by transferring a phosphatidyl group from a second CDP-diacylglycerol to PG. It requires a divalent metal cation cofactor. Newly synthesized cardiolipins undergo remodeling, a process carried out by the enzyme tafazzin. A mutated tafazzin gene disrupts this post-synthetic remodeling and causes Barth syndrome (BTHS), an X-linked human disease (PMID: 16973164). BTHS patients seem to lack acyl specificity and consequently, many potential cardiolipin species can exist (PMID: 16226238).

Proteins
Phosphatidate cytidylyltransferase 2 (CDS2, O95674); Cardiolipin synthase (CRLS1, Q9UJA2); CDP-diacylglycerol--glycerol-3-phosphate 3-phosphatidyltransferase, mitochondrial (PGS1, Q32NB8); Glycerol-3-phosphate acyltransferase 1, mitochondrial (GPAM, Q9HCL2); Glycerol-3-phosphate dehydrogenase [NAD(+)], cytoplasmic (GPD1, P21695); Phosphatidylglycerophosphatase and protein-tyrosine phosphatase 1 (PTPMT1, Q8WUK0); 1-acyl-sn-glycerol-3-phosphate acyltransferase epsilon (AGPAT5, Q9NUQ2)

Metabolites
CDP-DG(i-12:0/i-19:0); CDP-DG(i-16:0/a-25:0); CL(i-12:0/i-19:0/i-16:0/a-25:0); Coenzyme A; Cytidine monophosphate; Cytidine triphosphate; Dihydroxyacetone phosphate; Glycerol 3-phosphate; Hydrogen Ion; Isododecanoyl-CoA; Isononadecanoyl-CoA; LPA(i-12:0/0:0); NAD; NADH; PA(i-12:0/i-19:0); PG(i-12:0/i-19:0); PGP(i-12:0/i-19:0); Phosphate; Pyrophosphate; Water

Reactions and transport
1. NADH + Dihydroxyacetone phosphate + Hydrogen Ion => NAD + Glycerol 3-phosphate; enzyme: Glycerol-3-phosphate dehydrogenase [NAD(+)], cytoplasmic (GPD1)
2. Isododecanoyl-CoA + Glycerol 3-phosphate => Coenzyme A + LPA(i-12:0/0:0); enzyme: Glycerol-3-phosphate acyltransferase 1, mitochondrial (GPAM)
3. LPA(i-12:0/0:0) + Isononadecanoyl-CoA => Coenzyme A + PA(i-12:0/i-19:0); enzyme: 1-acyl-sn-glycerol-3-phosphate acyltransferase epsilon (AGPAT5)
4. Cytidine triphosphate + PA(i-12:0/i-19:0) => CDP-DG(i-12:0/i-19:0) + Pyrophosphate; enzyme: Phosphatidate cytidylyltransferase 2 (CDS2); EC 2.7.7.41
5. CDP-DG(i-12:0/i-19:0) + Glycerol 3-phosphate => Cytidine monophosphate + PGP(i-12:0/i-19:0); enzyme: CDP-diacylglycerol--glycerol-3-phosphate 3-phosphatidyltransferase, mitochondrial (PGS1); EC 2.7.8.5
6. Water + PGP(i-12:0/i-19:0) => PG(i-12:0/i-19:0) + Phosphate; enzyme: Phosphatidylglycerophosphatase and protein-tyrosine phosphatase 1 (PTPMT1)
7. CDP-DG(i-16:0/a-25:0) + PG(i-12:0/i-19:0) => Cytidine monophosphate + CL(i-12:0/i-19:0/i-16:0/a-25:0); enzyme: Cardiolipin synthase (CRLS1)

Linked pathways
Glycolysis via Dihydroxyacetone phosphate

References
PMID 16678169, PMID 21173190, PMID 22409430, PMID 18238778, PMID 16460752, PMID 24549054, PMID 7772607, PMID 14702039, PMID 17974005